target_model_Cluster05_otherks_nrps_t1pks (kaist-sbml/gem): alpha-Linolenic acid metabolism
Organism: an organism or community that the file does not name
7 reactions and 22 genes.

1. rxn07679 (R07889)
   H2O + trans-2-Enoyl-OPC8-CoA <=> 3-Hydroxy-OPC8-CoA  (cytoplasm)
   Genes: SAP1_RS07250 or SAP1_RS12150 or SAP1_RS37175 or SAP1_RS06730 or SAP1_RS32015 or SAP1_RS04095

2. rxn07678 (R07888)
   FADH2 + trans-2-Enoyl-OPC8-CoA <=> OPC8-CoA + FAD  (cytoplasm)
   Genes: SAP1_RS19200

3. rxn07682 (R07892)
   trans-2-Enoyl-OPC6-CoA + FADH2 <=> OPC6-CoA + FAD  (cytoplasm)
   Genes: SAP1_RS19200

4. rxn07649 (R07859)
   H2O + phosphatidylcholine <=> alpha-linolenate + 1-Acyl-sn-glycero-3-phosphocholine  (cytoplasm)
   Genes: SAP1_RS29895 or SAP1_RS05900 or SAP1_RS17315 or SAP1_RS36460 or SAP1_RS11110 or SAP1_RS35725 or SAP1_RS20135 or SAP1_RS10390 or SAP1_RS37660 or SAP1_RS32870 or SAP1_RS10980 or SAP1_RS08710 or SAP1_RS18205 or SAP1_RS33890 or SAP1_RS26820

5. rxn07683 (R07893)
   H2O + trans-2-Enoyl-OPC6-CoA <=> 3-Hydroxy-OPC6-CoA  (cytoplasm)
   Genes: SAP1_RS07250 or SAP1_RS12150 or SAP1_RS37175 or SAP1_RS06730 or SAP1_RS32015 or SAP1_RS04095

6. rxn07686 (R07896)
   FADH2 + trans-2-Enoyl-OPC4-CoA <=> OPC4-CoA + FAD  (cytoplasm)
   Genes: SAP1_RS19200

7. rxn07687 (R07897)
   H2O + trans-2-Enoyl-OPC4-CoA <=> 3-Hydroxy-OPC4-CoA  (cytoplasm)
   Genes: SAP1_RS07250 or SAP1_RS12150 or SAP1_RS37175 or SAP1_RS06730 or SAP1_RS32015 or SAP1_RS04095